2702.168 (emmamglass/Gardnerella_Pangenome): Galactose metabolism
Organism: Gardnerella vaginalis
6 reactions and 9 genes.
The model file names no subsystems; reactions are grouped by the subsystem or pathway that their identifiers have in BiGG, VMH, KEGG or MetaCyc, so a group may be only a fragment of its pathway.
The model names genes by KEGG entries, such as gvg:HMPREF0421_21097. These are probably homologs, not this organism's own genes.

- D-Galactose 1-phosphate + UDP-glucose <=> UDP-galactose + Glucose-1-phosphate in the cytosol. UDPglucose:alpha-D-galactose-1-phosphate uridylyltransferase (EC 2.7.7.12), encoded by gvg:HMPREF0421_21097.
- UDP-glucose <=> UDP-galactose in the cytosol. 4-epimerase (EC 5.1.3.2), encoded by gva:HMPREF0424_1119 or con:TQ29_09885.
- UDP-galactose <=> UDP-D-galacto-1,4-furanose in the cytosol. UDP-D-galactopyranose furanomutase (EC 5.4.99.9), encoded by gvg:HMPREF0421_20414 or lacy:A4V08_23345.
- Sucrose + H2O <=> D-Fructose + ALPHA-D-GLUCOSE in the cytosol. Sucrose Alpha-Glucohydrolase (EC 3.2.1.10, 3.2.1.20, 3.2.1.26), encoded by gvh:HMPREF9231_0082 or gwc:GWCH70_0704.
- beta-Lactose + H2O <=> beta D-Galactose + ALPHA-D-GLUCOSE in the cytosol. Lactose galactohydrolase (EC 3.2.1.108), encoded by lrs:PX52LOC_03356.
- H2O => beta D-Galactose in the cytosol. Galactan Galactohydrolase (EC 3.2.1.145, 3.2.1.23), encoded by lrs:PX52LOC_03356 or arh:AHiyo8_44430.